SRR9220580.asm1 (Gibbons-Lab/2021_microbiome_course_data): Alternate Carbon and Nitrogen source, Nucleotide Metabolism
Organism: an organism or community that the file does not name
5 reactions and 2 genes.
The model file names no subsystems; reactions are grouped by the subsystem or pathway that their identifiers have in BiGG, VMH, KEGG or MetaCyc, so a group may be only a fragment of its pathway.

1. Beta ureidopropionase
   3-Ureidoisobutyrate + H2O + 2 H+ -> L-3-Amino-isobutanoate + CO2 + Ammonium  (cytosol)

2. Urate oxidase, EC 1.7.3.3
   H2O + O2 + Urate -> 5-Hydroxyisourate + Hydrogen peroxide + H+  (cytosol)
   Genes: k141_114_17

3. Hydroxyisourate hydrolase, EC 3.5.2.17
   5-Hydroxyisourate + H2O <-> 5-Hydroxy-2-oxo-4-ureido-2,5-dihydro-1H-imidazole-5-carboxylate  (cytosol)
   Genes: k141_718_268

4. 2 oxo 4 hydroxy 4 carboxy 5 ureidoimidazoline decarboxylase  alltn R producing
   5-Hydroxy-2-oxo-4-ureido-2,5-dihydro-1H-imidazole-5-carboxylate + H+ -> Allantoin + CO2  (cytosol)
   Genes: none (spontaneous)

5. Allantoin racemase
   Allantoin (alltn__R_c) <-> Allantoin (alltn_c)  (cytosol)